One subsystem of EMBL GEMs Acetivibrio ethanolgignens ACET 33324, a genome-scale metabolic model of Acetivibrio ethanolgignens ACET 33324: 14 reactions and 8 genes.
The model file names no subsystems; reactions are grouped by the subsystem or pathway that their identifiers have in BiGG, VMH, KEGG or MetaCyc, so a group may be only a fragment of its pathway.

- ATP + Formate + 5,6,7,8-Tetrahydrofolate => 10-Formyltetrahydrofolate + ADP + Phosphate in the cytosol. Formate-tetrahydrofolate ligase (EC 6.3.4.3), encoded by WP_058351655.1 or WP_058354164.1.
- H2O + 5,10-Methenyltetrahydrofolate <=> 10-Formyltetrahydrofolate + H+ in the cytosol. Methenyltetrahydrofolate cyclohydrolase (EC 3.5.4.9), encoded by WP_058351655.1 or WP_058354164.1.
- Glycolaldehyde + H2O + NAD+ => Glycolate + 2 H+ + NADH in the cytosol. Glycolaldehyde dehydrogenase (EC 1.2.1.21), encoded by WP_058353968.1.
- ATP + 2 Amino 4 hydroxy 6 hydroxymethyl 7 8 dihydropteridine => AMP + H+ + 2 Amino 4 hydroxy 6 hydroxymethyl 7 8 dihydropteridine diphosphate in the cytosol. 2-amino-4-hydroxy-6-hydroxymethyldihydropteridine diphosphokinase, encoded by WP_058353364.1.
- 4-Aminobenzoate + 2 Amino 4 hydroxy 6 hydroxymethyl 7 8 dihydropteridine diphosphate => Dihydropteroate + Diphosphate in the cytosol. Dihydropteroate synthase (EC 2.5.1.15), no gene assigned.
- 5,10-Methylenetetrahydrofolate + NADP+ <=> 5,10-Methenyltetrahydrofolate + NADPH in the cytosol. Methylenetetrahydrofolate dehydrogenase (NADP) (EC 1.5.1.5), encoded by WP_058351655.1.
- H2O + 5,10-Methenyltetrahydrofolate => 5-Formyltetrahydrofolate + H+ in the cytosol. Tetrahydrofolate aminomethyltransferase (EC 2.1.2.10), encoded by WP_058351739.1.
- 5-Formyltetrahydrofolate + ATP => ADP + 5,10-Methenyltetrahydrofolate + Phosphate in the cytosol. 5 formethyltetrahydrofolate cyclo ligase (EC 6.3.3.2), encoded by WP_058352496.1.
- 5,10-Methylenetetrahydrofolate + NAD+ => 5,10-Methenyltetrahydrofolate + NADH in the cytosol. Methylenetetrahydrofolate dehydrogenase  NAD (EC 1.5.1.15), no gene assigned.
- 2 H+ + 5,10-Methylenetetrahydrofolate + NADH => 5-Methyltetrahydrofolate + NAD+ in the cytosol. 5,10-methylenetetrahydrofolate reductase (NADH) (EC 1.5.1.20), encoded by WP_058353376.1.
- H+ + 5,10-Methylenetetrahydrofolate + NADH => 5-Methyltetrahydrofolate + NAD+ in the cytosol. 5,10-methylenetetrahydrofolate reductase (NADH) (EC 1.5.1.20), encoded by WP_058353376.1.
- 2 H+ + 5,10-Methylenetetrahydrofolate + NADPH => 5-Methyltetrahydrofolate + NADP+ in the cytosol. 5 10 methylenetetrahydrofolatereductase  NADPH (EC 1.5.1.20), encoded by WP_058353376.1.
- 7,8-Dihydrofolate + NADP+ <=> NADPH + Folate in the cytosol. Dihydrofolate reductase, encoded by WP_058353279.1.
- NADPH + Folate => 7,8-Dihydrofolate + NADP+ in the cytosol. Folate reductase (EC 1.5.1.3), encoded by WP_058353279.1.

Genes: WP_058353279.1, WP_058352496.1, WP_058351655.1, WP_058354164.1, WP_058353968.1, WP_058353364.1, WP_058353376.1, WP_058351739.1

Subsystem: Folate Metabolism